iHQW-TK_v2 (1) (AlCenme1/SM-GSMM-H.walsbyi): viridicatin biosynthesis
Organism: an organism or community that the file does not name
1 reaction.
The model file names no subsystems; reactions are grouped by the subsystem or pathway that their identifiers have in BiGG, VMH, KEGG or MetaCyc, so a group may be only a fragment of its pathway.

Boundary reactions, extracellular space, both ways: Ala L glu L.